Cell wall biosynthesis in Staphylococcus aureus VH221
Subsystem of AGORA2 Staphylococcus aureus VH221, a genome-scale metabolic model of Staphylococcus aureus VH221, version 2.01. It holds 74 reactions and 32 genes.

1. CDP-glycerol polyglycerophosphate glycerophosphotransferase (CDPGLYCGPT)
   N-Acetyl-beta-D-mannosaminyl-1,4-N-acetyl-D- glucosaminyldiphosphoundecaprenol + 45 CDPglycerol <=> 45 CMP + 45 H+ + Prenol-45n teichoic acid  (cytosol)
   Genes: G351_RS0105415 and unknown gene

2. D-alanine-polyphosphoribitol ligase (ALAPGPL)
   45 D-alanine + 45 ATP + Prenol-45n teichoic acid => 45 AMP + 45 H2O + 45 Diphosphate + Prenol-45n teichoic acid-alanine substituted  (cytosol)
   Genes: G351_RS0101320 and G351_RS0101335 and G351_RS0101330 and G351_RS0101325

3. Teichoic acid D-alanine substituted export (TECAAE)
   Peptidoglycan polymer (n-1 subunits) + Prenol-45n teichoic acid-alanine substituted <=> glycerol teichoic acid (n=45), linked, D-ala substituted + Undecaprenyl phosphate  (cytosol)
   Genes: (G351_RS0111420 or G351_RS0105420) and (G351_RS0105425 or G351_RS0111415)

4. UDP-N-acetylglucosamine:undecaprenylphosphate N-acetylglucosamine -1-phosphate transferase (ACGAMT), EC 2.7.8.33
   UDP-N-acetyl-alpha-D-glucosamine(2-) + Undecaprenyl phosphate => UMP + Undecaprenyl diphospho N-acetyl-glucosamine  (cytosol)
   Genes: G351_RS0107475

5. Minor teichoic acid synthesis (n=30) (TECA4S)
   H2O + 30 UDP-N-acetyl-D-galactosamine(2-) + 30 UDPglucose <=> minor teichoic acid (acetylgalactosamine glucose phosphate, n=30) + 30 UDP + 30 UMP  (cytosol)

6. teichuronic acid n=45 unlinked GalNAc-GlcA repeated (TEICH45)
   45 UDP-N-acetyl-D-galactosamine(2-) + 45 UDP-D-glucuronate <=> 45 H+ + teichuronic acid (GlcA + GalNac, 45 repeating unit) + 45 UDP + 45 UMP  (cytosol)
   Genes: unknown genes and G351_RS0112165 and unknown genes

7. phospho-N-acetylmuramoyl-pentapeptide-transferase (gamma-glutamate) (PAPPT2), EC 2.7.8.13
   UDP-N-acetylmuramoyl-L-alanyl-gamma-D-glutamyl-L-lysyl-D-alanyl-D-alanine + Undecaprenyl phosphate => Undecaprenyl-diphospho-N-acetylmuramoyl-L-alanyl-gamma-D-glutamyl-L-lysyl-D-alanyl-D-alanine + UMP  (cytosol)
   Genes: G351_RS0106950

8. UDP-N-acetylglucosamine-N-acetylmuramyl-(pentapeptide)pyrophosphoryl-undecaprenol N-acetylglucosamine transferase (UAGPT2), EC 2.4.1.227
   Undecaprenyl-diphospho-N-acetylmuramoyl-L-alanyl-gamma-D-glutamyl-L-lysyl-D-alanyl-D-alanine + UDP-N-acetyl-alpha-D-glucosamine(2-) => H+ + Undecaprenyl-diphospho-N-acetylmuramoyl-(N-acetylglucosamine)-L-alanyl-gamma-D-glutamyl-L-lysyl-D-alanyl-D-alanine + UDP  (cytosol)
   Genes: G351_RS0100775

9. glutamine synthetase (uaaGgla) (GLNSP2), EC 6.3.1.2
   ATP + Ammonium + Undecaprenyl-diphospho-N-acetylmuramoyl-(N-acetylglucosamine)-L-alanyl-gamma-D-glutamyl-L-lysyl-D-alanyl-D-alanine => ADP + H+ + phosphate + Undecaprenyl-diphospho-N-acetylmuramoyl-(N-acetylglucosamine)-L-alanyl-D-isoglutaminyl-L-lysyl-D-alanyl-D-alanine  (cytosol)
   Genes: G351_RS0109645

10. phospho-N-acetylmuramoyl-pentapeptide-transferase (meso-2,6-diaminopimelate) (PAPPT3), EC 2.7.8.13
   Undecaprenyl phosphate + UDP-N-acetylmuramoyl-L-alanyl-D-glutamyl-meso-2,6-diaminopimeloyl-D-alanyl-D-alanine => Undecaprenyl-diphospho-N-acetylmuramoyl-L-alanyl-D-glutamyl-meso-2,6-diaminopimeloyl-D-alanyl-D-alanine + UMP  (cytosol)
   Genes: G351_RS0106950

11. UDP-N-acetylglucosamine-N-acetylmuramyl-(pentapeptide)pyrophosphoryl-undecaprenol N-acetylglucosamine transferase (UAGPT3), EC 2.4.1.227
   UDP-N-acetyl-alpha-D-glucosamine(2-) + Undecaprenyl-diphospho-N-acetylmuramoyl-L-alanyl-D-glutamyl-meso-2,6-diaminopimeloyl-D-alanyl-D-alanine => H+ + Undecaprenyl-diphospho-N-acetylmuramoyl-(N-acetylglucosamine)-L-ala-D-glu-meso-2,6-diaminopimeloyl-D-ala-D-ala + UDP  (cytosol)
   Genes: G351_RS0100775

12. glutamine synthetase (uaagmda) (GLNSP3), EC 6.3.1.2
   ATP + Ammonium + Undecaprenyl-diphospho-N-acetylmuramoyl-(N-acetylglucosamine)-L-ala-D-glu-meso-2,6-diaminopimeloyl-D-ala-D-ala => ADP + H+ + phosphate + Undecaprenyl-diphospho-N-acetylmuramoyl-(N-acetylglucosamine)-L-alanyl-D-glutaminyl-meso-2,6-diaminopimeloyl-D-alanyl-D-alanine  (cytosol)
   Genes: G351_RS0109645

13. Peptidoglycan subunit synthesis (PEPGLY)
   Peptidoglycan polymer (n-1 subunits) + H+ + Undecaprenyl-diphospho-N-acetylmuramoyl-(N-acetylglucosamine)-L-ala-D-glu-meso-2,6-diaminopimeloyl-D-ala-D-ala => Peptidoglycan polymer (n subunits) + CO2 + Undecaprenyl diphosphate  (cytosol)
   Genes: G351_RS0100290 or G351_RS0109005

14. undecaprenyl-diphosphatase (UDCPDP), EC 3.6.1.27
   H2O + Undecaprenyl diphosphate => H+ + phosphate + Undecaprenyl phosphate  (cytosol)
   Genes: G351_RS0105180

15. Teichoic acid glucose substituted export (TECAGE)
   Peptidoglycan polymer (n-1 subunits) + Prenol-45n teichoic acid-glucose substituted <=> glycerol teichoic acid (n=45), linked, glucose substituted + Undecaprenyl phosphate  (cytosol)
   Genes: (G351_RS0111415 or G351_RS0105425) and (G351_RS0111420 or G351_RS0105420)

16. Teichoic acid unsubstituted export (TECAUE)
   Peptidoglycan polymer (n-1 subunits) + Prenol-45n teichoic acid <=> glycerol teichoic acid (n=45), linked, unsubstituted + Undecaprenyl phosphate  (cytosol)
   Genes: (G351_RS0111415 or G351_RS0105425) and (G351_RS0111420 or G351_RS0105420)

17. Polyglycerol-phosphate alpha-glucosyltransferase (PGPGT)
   Prenol-45n teichoic acid + 45 UDPglucose <=> 45 H+ + Prenol-45n teichoic acid-glucose substituted + 45 UDP  (cytosol)
   Genes: G351_RS0110850 or G351_RS0113970 or G351_RS0110845

18. glucosamine-1-phosphate N-acetyltransferase (G1PACT), EC 2.3.1.157
   Acetyl-CoA + D-Glucosamine 1-phosphate => N-Acetyl-D-glucosamine 1-phosphate + CoA + H+  (cytosol)
   Genes: 1278074.4.2229_5_4.peg

19. glutamine synthetase (uaaAgld) (GLNSP1), EC 6.3.1.2
   ATP + Ammonium + Undecaprenyl-diphospho-N-acetylmuramoyl-(N-acetylglucosamine)-L-alanyl-D-glutamyl-L-lysyl-D-alanyl-D-alanine => ADP + H+ + phosphate + Undecaprenyl-diphospho-N-acetylmuramoyl-(N-acetylglucosamine)-L-alanyl-D-glutaminyl-L-lysyl-D-alanyl-D-alanine  (cytosol)
   Genes: G351_RS0109645

20. Hexadecanoyl(palmitoyl)-glycerol-3-phosphate O-acyltransferase (HDG3PACT)
   Glycerol 3-phosphate + fa6coa,Iso-C16:0 CoA Isohexadecanoyl-CoA <=> 1-hexadecanoyl-sn-glycerol 3-phosphate + CoA  (cytosol)
   Genes: G351_RS0105840 and G351_RS0101115

21. isoheptadecanoyl-UDP-glucosyltransferase (monoglucosyl) (IHDUDPMG)
   1,2-Diisoheptadecanoyl-sn-glycerol + UDPglucose <=> H+ + Monoglucosyl-1,2 diisoheptadecanoylglycerol + UDP  (cytosol)
   Genes: G351_RS0111105

22. isoheptadecanoyl-UDP-glucosyltransferase (diglucosyl) (IHDUDPG)
   Monoglucosyl-1,2 diisoheptadecanoylglycerol + UDPglucose <=> Diglucosyl-1,2 diisoheptadecanoylglycerol + H+ + UDP  (cytosol)
   Genes: G351_RS0111105

23. isoheptadecanoyl-lipoteichoic acid synthesis (n=24), linked, unsubstituted (TECA1SI17), EC 2.7.8.12
   24 CDPglycerol + Diglucosyl-1,2 diisoheptadecanoylglycerol <=> 24 CMP + 24 H+ + Isoheptadecanoyllipoteichoic acid (n=24), linked, unsubstituted  (cytosol)

24. Isoheptadecanoyl-lipoteichoic acid synthesis n=24 linked glucose substituted (TECA2SI17)
   Isoheptadecanoyllipoteichoic acid (n=24), linked, unsubstituted + 24 UDPglucose <=> 24 H+ + Isoheptadecanoyllipoteichoic acid (n=24), linked, glucose substituted + 24 UDP  (cytosol)
   Genes: G351_RS0113970 or G351_RS0110850 or G351_RS0110845

25. Isoheptadecanoyl-lipoteichoic acid synthesis n=24 unlinked D-alanine substituted (TECA3SI17)
   24 D-alanine + 24 ATP + Isoheptadecanoyllipoteichoic acid (n=24), linked, unsubstituted => 24 AMP + 24 H2O + Isoheptadecanoyllipoteichoic acid (n=24), linked, D-alanine substituted + 24 Diphosphate  (cytosol)
   Genes: G351_RS0101320

26. isoheptadecanoyl-lipoteichoic acid synthesis (n=24), linked, N-acetylglucosamine substituted (TECA5SI17), EC 2.7.8.-
   Isoheptadecanoyllipoteichoic acid (n=24), linked, unsubstituted + 24 UDP-N-acetyl-alpha-D-glucosamine(2-) <=> 24 H+ + Isoheptadecanoyllipoteichoic acid (n=24), linked, N-acetyl-D-glucosamine + 24 UDP  (cytosol)
   Genes: G351_RS0107475

27. isopentadecanoyl-UDP-glucosyltransferase (monoglucosyl) (IPDUDPMG)
   1,2-Diisopentadecanoyl-sn-glycerol + UDPglucose <=> H+ + Monoglucosyl-1,2 diisopentadecanoylglycerol + UDP  (cytosol)
   Genes: G351_RS0111105

28. isopentadecanoyl-UDP-glucosyltransferase (diglucosyl) (IPDUDPG)
   Monoglucosyl-1,2 diisopentadecanoylglycerol + UDPglucose <=> Diglucosyl-1,2 diisopentadecanoylglycerol + H+ + UDP  (cytosol)
   Genes: G351_RS0111105

29. isotetradecanoyl-UDP-glucosyltransferase (monoglucosyl) (ITDUDPMG)
   1,2-Diisotetradecanoyl-sn-glycerol + UDPglucose <=> H+ + Monoglucosyl-1,2 diisotetradecanoylglycerol + UDP  (cytosol)
   Genes: G351_RS0111105

30. isotetradecanoyl-UDP-glucosyltransferase (diglucosyl) (ITDUDPG)
   Monoglucosyl-1,2 diisotetradecanoylglycerol + UDPglucose <=> Diglucosyl-1,2 diisotetradecanoylglycerol + H+ + UDP  (cytosol)
   Genes: G351_RS0111105

31. isohexadecanoyl-UDP-glucosyltransferase (monoglucosyl) (IXDUDPMG)
   1,2-Diisohexadecanoyl-sn-glycerol + UDPglucose <=> H+ + Monoglucosyl-1,2 diisohexadecanoylglycerol + UDP  (cytosol)
   Genes: G351_RS0111105

32. isohexadecanoyl-UDP-glucosyltransferase (diglucosyl) (IXDUDPG)
   Monoglucosyl-1,2 diisohexadecanoylglycerol + UDPglucose <=> Diglucosyl-1,2 diisohexadecanoylglycerol + H+ + UDP  (cytosol)
   Genes: G351_RS0111105

33. Myristoyl-UDP-glucosyltransferase monoglucosyl (MUDPMGT)
   1,2-Diacyl-sn-glycerol (ditetradecanoyl, n-C14:0) + UDPglucose <=> H+ + Monoglucosyl-1,2 dimyristoylglycerol + UDP  (cytosol)
   Genes: G351_RS0111105

34. Myristoyl-UDP-glucosyltransferase diglucosyl (MUDPDGT)
   Monoglucosyl-1,2 dimyristoylglycerol + UDPglucose <=> Diglucosyl-1,2 dimyristoylglycerol + H+ + UDP  (cytosol)
   Genes: G351_RS0111105

35. phosphoglucosamine mutase (PGAMT), EC 5.4.2.10
   D-Glucosamine 1-phosphate <=> D-Glucosamine 6-phosphate  (cytosol)
   Genes: 1278074.4.1433_3.peg or 1278074.4.1851_3.peg

36. Palmitoyl-UDP-glucosyltransferase monoglucosyl (PUDPMGT)
   1,2-Diacyl-sn-glycerol (dihexadecanoyl, n-C16:0) + UDPglucose <=> H+ + Monoglucosyl-1,2 dipalmitoylglycerol + UDP  (cytosol)
   Genes: G351_RS0111105

37. Palmitoyl-UDP-glucosyltransferase diglucosyl (PUDPDGT)
   Monoglucosyl-1,2 dipalmitoylglycerol + UDPglucose <=> Diglucosyl-1,2 dipalmitoylglycerol + H+ + UDP  (cytosol)
   Genes: G351_RS0111105

38. Stearoyl-glycerol-3-phosphate O-acyltransferase (SGAT)
   Glycerol 3-phosphate + Stearoyl-CoA (n-C18:0CoA) => 1-octadecanoyl-sn-glycerol 3-phosphate + CoA  (cytosol)
   Genes: G351_RS0101115 and G351_RS0105840

39. Stearoyl-UDP-glucosyltransferase monoglucosyl (SUDPMGT)
   1,2-Diacyl-sn-glycerol (dioctadecanoyl, n-C18:0) + UDPglucose => H+ + Monoglucosyl-1,2 distearoylglycerol + UDP  (cytosol)
   Genes: G351_RS0111105

40. Stearoyl-UDP-glucosyltransferase diglucosyl (SUDPDGT)
   Monoglucosyl-1,2 distearoylglycerol + UDPglucose => Diglucosyl-1,2 distearoylglycerol + H+ + UDP  (cytosol)
   Genes: G351_RS0111105

41. stearoyl-lipoteichoic acid synthesis (n=24), linked, unsubstituted (TECA1S180), EC 2.7.8.12
   24 CDPglycerol + Diglucosyl-1,2 distearoylglycerol <=> 24 CMP + 24 H+ + Stearoyllipoteichoic acid (n=24), linked, unsubstituted  (cytosol)

42. Stearoyl-lipoteichoic acsd synthesis n=24 linked glucose substituted (TECA2S180)
   Stearoyllipoteichoic acid (n=24), linked, unsubstituted + 24 UDPglucose <=> 24 H+ + Stearoyllipoteichoic acid (n=24), linked, glucose substituted + 24 UDP  (cytosol)
   Genes: G351_RS0113970 or G351_RS0110850 or G351_RS0110845

43. Stearoyl-lipoteichoic acid synthesis n=24 unlinked D-alanine substituted (TECA3S180)
   24 D-alanine + 24 ATP + Stearoyllipoteichoic acid (n=24), linked, unsubstituted => 24 AMP + 24 H2O + 24 Diphosphate + Stearoyllipoteichoic acid (n=24), linked, D-alanine substituted  (cytosol)
   Genes: G351_RS0101320

44. stearoyl-lipoteichoic acid synthesis (n=24), linked, N-acetylglucosamine substituted (TECA5S180), EC 2.7.8.-
   Stearoyllipoteichoic acid (n=24), linked, unsubstituted + 24 UDP-N-acetyl-alpha-D-glucosamine(2-) <=> 24 H+ + Stearoyllipoteichoic acid (n=24), linked, N-acetyl-D-glucosamine + 24 UDP  (cytosol)
   Genes: G351_RS0107475

45. Tetradecanoyl-CoA(myristoyl)-glycerol-3-phosphate O-acyltransferase (TDG3PACT)
   Glycerol 3-phosphate + Tetradecanoyl-CoA (n-C14:0CoA) <=> 1-tetradecanoyl-sn-glycerol 3-phosphate + CoA  (cytosol)
   Genes: G351_RS0105840 and G351_RS0101115

46. anteisoheptadecanoyl-lipoteichoic acid synthesis (n=24), linked, unsubstituted (TECA1SAI17), EC 2.7.8.12
   24 CDPglycerol + Diglucosyl-1,2 dianteisoheptadecanoylglycerol <=> Anteisoheptadecanoyllipoteichoic acid (n=24), linked, unsubstituted + 24 CMP + 24 H+  (cytosol)

47. Anteisoheptadecanoyl-lipoteichoic acid synthesis n=24 linked glucose substituted (TECA2SAI17)
   Anteisoheptadecanoyllipoteichoic acid (n=24), linked, unsubstituted + 24 UDPglucose <=> Anteisoheptadecanoyllipoteichoic acid (n=24), linked, glucose substituted + 24 H+ + 24 UDP  (cytosol)
   Genes: G351_RS0110850 or G351_RS0113970 or G351_RS0110845

48. Anteisoheptadecanoyl-lipoteichoic acid synthesis n=24 unlinked D-alanine substituted (TECA3SAI17)
   Anteisoheptadecanoyllipoteichoic acid (n=24), linked, unsubstituted + 24 D-alanine + 24 ATP => Anteisoheptadecanoyllipoteichoic acid (n=24), linked, D-alanine substituted + 24 AMP + 24 H2O + 24 Diphosphate  (cytosol)
   Genes: G351_RS0101320

49. anteisoheptadecanoyl-lipoteichoic acid synthesis (n=24), linked, N-acetylglucosamine substituted (TECA5SAI17), EC 2.7.8.-
   Anteisoheptadecanoyllipoteichoic acid (n=24), linked, unsubstituted + 24 UDP-N-acetyl-alpha-D-glucosamine(2-) <=> Anteisoheptadecanoyllipoteichoic acid (n=24), linked, N-acetyl-D-glucosamine + 24 H+ + 24 UDP  (cytosol)
   Genes: G351_RS0107475

50. Myristoyl-lipoteichoic acid synthesis n=24 linked glucose substituted (TECA2S140)
   Myristoyllipoteichoic acid (n=24), linked, unsubstituted + 24 UDPglucose <=> 24 H+ + Myristoyllipoteichoic acid (n=24), linked, glucose substituted + 24 UDP  (cytosol)
   Genes: G351_RS0110850 or G351_RS0113970 or G351_RS0110845

51. Palmitoyl-lipoteichoic acid synthesis n=24 linked glucose substituted (TECA2S160)
   Palmitoyllipoteichoic acid (n=24), linked, unsubstituted + 24 UDPglucose <=> 24 H+ + Palmitoyllipoteichoic acid (n=24), linked, glucose substituted + 24 UDP  (cytosol)
   Genes: G351_RS0113970 or G351_RS0110850 or G351_RS0110845

52. Anteisopentadecanoyl-lipoteichoic acid synthesis n=24 linked glucose substituted (TECA2SAI15)
   Anteisopentadecanoyllipoteichoic acid (n=24), linked, unsubstituted + 24 UDPglucose <=> Anteisopentadecanoyllipoteichoic acid (n=24), linked, glucose substituted + 24 H+ + 24 UDP  (cytosol)
   Genes: G351_RS0110845 or G351_RS0113970 or G351_RS0110850

53. Isotetradecanoyl-lipoteichoic acid synthesis n=24 linked glucose substituted (TECA2SI14)
   Isotetradecanoyllipoteichoic acid (n=24), linked, unsubstituted + 24 UDPglucose <=> 24 H+ + Isotetradecanoyllipoteichoic acid (n=24), linked, glucose substituted + 24 UDP  (cytosol)
   Genes: G351_RS0110845 or G351_RS0110850 or G351_RS0113970

54. Isopentadecanoyl-lipoteichoic acid synthesis n=24 linked glucose substituted (TECA2SI15)
   Isopentadecanoyllipoteichoic acid (n=24), linked, unsubstituted + 24 UDPglucose <=> 24 H+ + Isopentadecanoyllipoteichoic acid (n=24), linked, glucose substituted + 24 UDP  (cytosol)
   Genes: G351_RS0113970 or G351_RS0110850 or G351_RS0110845

55. Isohexadecanoyl-lipoteichoic acid synthesis n=24 linked glucose substituted (TECA2SI16)
   Isohexadecanoyllipoteichoic acid (n=24), linked, unsubstituted + 24 UDPglucose <=> 24 H+ + Isohexadecanoyllipoteichoic acid (n=24), linked, glucose substituted + 24 UDP  (cytosol)
   Genes: G351_RS0110850 or G351_RS0113970 or G351_RS0110845

56. Myristoyl-lipoteichoic acid synthesis n=24 unlinked D-alanine substituted (TECA3S140)
   24 D-alanine + 24 ATP + Myristoyllipoteichoic acid (n=24), linked, unsubstituted => 24 AMP + 24 H2O + Myristoyllipoteichoic acid (n=24), linked, D-alanine substituted + 24 Diphosphate  (cytosol)
   Genes: G351_RS0101320

57. Palmitoyl-lipoteichoic acid synthesis n=24 unlinked D-alanine substituted (TECA3S160)
   24 D-alanine + 24 ATP + Palmitoyllipoteichoic acid (n=24), linked, unsubstituted => 24 AMP + 24 H2O + Palmitoyllipoteichoic acid (n=24), linked, D-alanine substituted + 24 Diphosphate  (cytosol)
   Genes: G351_RS0101320

58. Anteisopentadecanoyl-lipoteichoic acid synthesis n=24 unlinked D-alanine substituted (TECA3SAI15)
   Anteisopentadecanoyllipoteichoic acid (n=24), linked, unsubstituted + 24 D-alanine + 24 ATP => Anteisopentadecanoyllipoteichoic acid (n=24), linked, D-alanine substituted + 24 AMP + 24 H2O + 24 Diphosphate  (cytosol)
   Genes: G351_RS0101320

59. Isotetradecanoyl-lipoteichoic acid synthesis n=24 unlinked D-alanine substituted (TECA3SI14)
   24 D-alanine + 24 ATP + Isotetradecanoyllipoteichoic acid (n=24), linked, unsubstituted => 24 AMP + 24 H2O + Isotetradecanoyllipoteichoic acid (n=24), linked, D-alanine substituted + 24 Diphosphate  (cytosol)
   Genes: G351_RS0101320

60. Isopentadecanoyl-lipoteichoic acid synthesis n=24 unlinked D-alanine substituted (TECA3SI15)
   24 D-alanine + 24 ATP + Isopentadecanoyllipoteichoic acid (n=24), linked, unsubstituted => 24 AMP + 24 H2O + Isopentadecanoyllipoteichoic acid (n=24), linked, D-alanine substituted + 24 Diphosphate  (cytosol)
   Genes: G351_RS0101320

61. Isohexadecanoyl-lipoteichoic acid synthesis n=24 unlinked D-alanine substituted (TECA3SI16)
   24 D-alanine + 24 ATP + Isohexadecanoyllipoteichoic acid (n=24), linked, unsubstituted => 24 AMP + 24 H2O + Isohexadecanoyllipoteichoic acid (n=24), linked, D-alanine substituted + 24 Diphosphate  (cytosol)
   Genes: G351_RS0101320

62. myristoyl-lipoteichoic acid synthesis (n=24), linked, N-acetylglucosamine substituted (TECA5S140), EC 2.7.8.-
   Myristoyllipoteichoic acid (n=24), linked, unsubstituted + 24 UDP-N-acetyl-alpha-D-glucosamine(2-) <=> 24 H+ + Myristoyllipoteichoic acid (n=24), linked, N-acetyl-D-glucosamine + 24 UDP  (cytosol)
   Genes: G351_RS0107475

63. palmitoyl-lipoteichoic acid synthesis (n=24), linked, N-acetylglucosamine substituted (TECA5S160), EC 2.7.8.-
   Palmitoyllipoteichoic acid (n=24), linked, unsubstituted + 24 UDP-N-acetyl-alpha-D-glucosamine(2-) <=> 24 H+ + Palmitoyllipoteichoic acid (n=24), linked, N-acetyl-D-glucosamine + 24 UDP  (cytosol)
   Genes: G351_RS0107475

64. anteisopentadecanoyl-lipoteichoic acid synthesis (n=24), linked, N-acetylglucosamine substituted (TECA5SAI15), EC 2.7.8.-
   Anteisopentadecanoyllipoteichoic acid (n=24), linked, unsubstituted + 24 UDP-N-acetyl-alpha-D-glucosamine(2-) <=> Anteisopentadecanoyllipoteichoic acid (n=24), linked, N-acetyl-D-glucosamine + 24 H+ + 24 UDP  (cytosol)
   Genes: G351_RS0107475

65. isotetradecanoyl-lipoteichoic acid synthesis (n=24), linked, N-acetylglucosamine substituted (TECA5SI14), EC 2.7.8.-
   Isotetradecanoyllipoteichoic acid (n=24), linked, unsubstituted + 24 UDP-N-acetyl-alpha-D-glucosamine(2-) <=> 24 H+ + Isotetradecanoyllipoteichoic acid (n=24), linked, N-acetyl-D-glucosamine + 24 UDP  (cytosol)
   Genes: G351_RS0107475

66. isopentadecanoyl-lipoteichoic acid synthesis (n=24), linked, N-acetylglucosamine substituted (TECA5SI15), EC 2.7.8.-
   Isopentadecanoyllipoteichoic acid (n=24), linked, unsubstituted + 24 UDP-N-acetyl-alpha-D-glucosamine(2-) <=> 24 H+ + Isopentadecanoyllipoteichoic acid (n=24), linked, N-acetyl-D-glucosamine + 24 UDP  (cytosol)
   Genes: G351_RS0107475

67. isohexadecanoyl-lipoteichoic acid synthesis (n=24), linked, N-acetylglucosamine substituted (TECA5SI16), EC 2.7.8.-
   Isohexadecanoyllipoteichoic acid (n=24), linked, unsubstituted + 24 UDP-N-acetyl-alpha-D-glucosamine(2-) <=> 24 H+ + Isohexadecanoyllipoteichoic acid (n=24), linked, N-acetyl-D-glucosamine + 24 UDP  (cytosol)
   Genes: G351_RS0107475

68. UDP-N-acetylenolpyruvoylglucosamine reductase (UAPGR), EC 1.1.1.158
   H+ + NADPH + UDP-N-acetyl-3-O-(1-carboxyvinyl)-D-glucosamine => NADP+ + UDP-N-acetylmuramate  (cytosol)
   Genes: G351_RS0107520

69. UDP-N-acetylmuramoyl-L-alanine synthetase (UAMAS), EC 6.3.2.8
   L-alanine + ATP + UDP-N-acetylmuramate => ADP + H+ + phosphate + UDP-N-acetylmuramoyl-L-alanine  (cytosol)
   Genes: G351_RS0113890

70. UDP-N-acetylmuramoyl-L-alanyl-D-glutamate synthetase (UAMAGS), EC 6.3.2.9
   ATP + D-Glutamate + UDP-N-acetylmuramoyl-L-alanine => ADP + H+ + phosphate + UDP-N-acetylmuramoyl-L-alanyl-D-glutamate  (cytosol)
   Genes: G351_RS0106955

71. UDP-N-acetylmuramoyl-L-alanyl-D-glutamyl-meso-2,6-diaminopimelate synthetase (UAAGDS), EC 6.3.2.13
   meso-2,6-Diaminoheptanedioate + ATP + UDP-N-acetylmuramoyl-L-alanyl-D-glutamate => ADP + H+ + phosphate + UDP-N-acetylmuramoyl-L-alanyl-D-gamma-glutamyl-meso-2,6-diaminopimelate  (cytosol)

72. UDP-N-acetylmuramoyl-L-alanyl-D-glutamyl-meso-2,6-diaminopimeloyl-D-alanyl-D-alanine synthetase (UGMDDS), EC 6.3.2.15
   D-Alanyl-D-alanine + ATP + UDP-N-acetylmuramoyl-L-alanyl-D-gamma-glutamyl-meso-2,6-diaminopimelate => ADP + H+ + phosphate + UDP-N-acetylmuramoyl-L-alanyl-D-glutamyl-meso-2,6-diaminopimeloyl-D-alanyl-D-alanine  (cytosol)

73. Undecaprenyl diphosphate synthase (UDCPDPS), EC 2.5.1.31
   Farnesyl diphosphate + 8 Isopentenyl diphosphate => 8 Diphosphate + Undecaprenyl diphosphate  (cytosol)
   Genes: G351_RS0109885

74. URFGTT, EC 2.1.1.-
   2-Octaprenyl-6-methoxy-1,4-benzoquinone + S-Adenosyl-L-methionine => 2-Octaprenyl-3-methyl-6-methoxy-1,4-benzoquinone + S-Adenosyl-L-homocysteine + H+  (cytosol)
   Genes: 1278074.4.1355_14.peg or 1278074.4.1619_13.peg